Path2Models BMID000000141831: Atrazine degradation
Organism: Saccharophagus degradans (strain 2-40 / ATCC 43961 / DSM 17024)
4 reactions and 13 genes.
The model assigns no subsystems; reactions are grouped by the KEGG pathway of their KEGG reaction, so a group may be only a fragment of its pathway. Arrows are two-way because the pipeline did not curate directions.

- 2 H(+) + urea + H2O ⇌ CO(2) + 2 NH4(+) in the intracellular. Urea amidohydrolase (EC 3.5.1.5), encoded by ureA or SDE_RS01175 or ureC or MetaCyc_GI2M_187_MONOMER or MetaCyc_GI2M_188_MONOMER or MetaCyc_GI2M_189_MONOMER or MetaCyc_GI2M_220_MONOMER or MetaCyc_GI2M_221_MONOMER or MetaCyc_GI2M_222_MONOMER.
- 3 H(+) + urea-1-carboxylate + H2O ⇌ 2 CO(2) + 2 NH4(+) in the intracellular. urea-1-carboxylate amidohydrolase (EC 3.5.1.54), encoded by atzF or MetaCyc_GI2M_548_MONOMER or MetaCyc_GI2M_1142_MONOMER.
- H(+) + H2O + 4-amino-6-(ethylamino)-1,3,5-triazin-2-ol ⇌ NH4(+) + N-ethylammelide in the intracellular. Deisopropylhydroxyatrazine aminohydrolase (EC 3.5.99.-), no gene assigned.
- H2O + deisopropylatrazine ⇌ H(+) + Cl(-) + 4-amino-6-(ethylamino)-1,3,5-triazin-2-ol in the intracellular. R05572 (EC 3.8.1.-), encoded by MetaCyc_GI2M_2186_MONOMER.